One subsystem of Puniya2021 - Naive CD4+ T cell metabolic model (tkn-tub/bioelectrodynamics), a genome-scale metabolic model of Homo sapiens: 20 reactions and 13 genes.

reaction | equation | compartment | EC | gene rule | PMID
Glutathione Peroxidase | 5(S)-Hydroperoxyeicosatetraenoic Acid + 2 Reduced Glutathione → 5-Hydroxyeicosatetraenoate + Glutathione Disulfide (Oxidized Glutathione) + H2O | cytoplasm | 1.11.1.9 | GPX7 or PRDX6 or GPX8 or GPX4 or GPX2 or GPX6 or GPX3 or GPX5 or GPX1 | -
Arachidonate 5-Lipoxygenase | 2 5-Hydroxyeicosatetraenoate + Oxygen → 2 5,15-Dihydroxyeicosatetraenoic Acid | cytoplasm | 1.13.11.34 | - | -
Carbonyl Reductase (NADPH) | 5-Hydroxyeicosatetraenoate + NADP+ ⇌ 5-Oxo-(6E,8Z,11Z,14Z)-Eicosatetraenoic Acid + H+ + NADPH | cytoplasm | 1.1.1.184 | CBR3 or CBR1 | -
HMR 0979 | 2 5-Oxo-(6E,8Z,11Z,14Z)-Eicosatetraenoic Acid + Oxygen ⇌ 2 5-Oxo-6-Trans-Leukotriene B4 | cytoplasm | 1.14.14.1 | - | 1326548, 7929234
Glutathione Peroxidase | 5(S)-Hydroperoxyeicosatetraenoic Acid + 2 Reduced Glutathione → 5-Hydroxyeicosatetraenoate + Glutathione Disulfide (Oxidized Glutathione) + H2O | mitochondrion | 1.11.1.9 | GPX7 or PRDX6 or GPX8 or GPX4 or GPX2 or GPX6 or GPX3 or GPX5 or GPX1 | -
Carbonyl Reductase (NADPH) | 5-Hydroxyeicosatetraenoate + NADP+ ⇌ 5-Oxo-(6E,8Z,11Z,14Z)-Eicosatetraenoic Acid + H+ + NADPH | mitochondrion | 1.1.1.184 | DHRS4 | -
Arachidonate 12-Lipoxygenase | 2 5-Oxo-(6E,8Z,11Z,14Z)-Eicosatetraenoic Acid + Oxygen → 2 5-Oxo-12(S)-Hydroxy-Eicosa-6E,8Z,10E,14Z-Tetraenoate | mitochondrion | 1.13.11.31 | - | -
Carbonyl Reductase (NADPH) | Leukotriene B4 + NADP+ ⇌ 5-Oxo-12(S)-Hydroxy-Eicosa-6E,8Z,10E,14Z-Tetraenoate + H+ + NADPH | mitochondrion | 1.1.1.184 | DHRS4 | -
Arachidonate 12-Lipoxygenase | 2 5-Hydroxyeicosatetraenoate + Oxygen → 2 Leukotriene B4 | mitochondrion | 1.13.11.31 | - | -
RE2563 | 2-Arachidonoylglycerol + H2O ⇌ Arachidonate + Glycerol + H+ | cytoplasm | - | - | -
Unspecific Monooxygenase | Arachidonate + FADH2 + Oxygen → 5,6-Epoxy-8,11,14-eicosatrienoic Acid + FAD + H2O | cytoplasm | 1.14.14.1 | - | 8651708
Unspecific Monooxygenase | Arachidonate + FADH2 + Oxygen → 11,12-Epoxyeicosatrienoic Acid + FAD + H2O | cytoplasm | 1.14.14.1 | - | 8651708
Unspecific Monooxygenase | Arachidonate + FADH2 + Oxygen → 8,9-Epoxyeicosatrienoic Acid + FAD + H2O | cytoplasm | 1.14.14.1 | - | 8651708
Unspecific Monooxygenase | Arachidonate + FADH2 + Oxygen → 14,15-Epoxy-5,8,11-Eicosatrienoic Acid + FAD + H2O | cytoplasm | 1.14.14.1 | - | 8651708
Arachidonate 5-Lipoxygenase | 15S-Hydroperoxyeicosatetraenoate + Oxygen → 5(S),6(S)-Epoxy-15(S)-Hydroxy-7E,9E,11Z,13E-Eicosatetraenoic Acid Anion + Hydrogen Peroxide | cytoplasm | 1.13.11.34 | - | -
Microsomal Epoxide Hydrolase | 5(S),6(S)-Epoxy-15(S)-Hydroxy-7E,9E,11Z,13E-Eicosatetraenoic Acid Anion + H2O ⇌ Lipoxin B4 | cytoplasm | 3.3.2.9 | EPHX2 | -
Microsomal Epoxide Hydrolase | 5(S),6(S)-Epoxy-15(S)-Hydroxy-7E,9E,11Z,13E-Eicosatetraenoic Acid Anion + H2O ⇌ Lipoxin A4 | cytoplasm | 3.3.2.9 | EPHX2 | -
Arachidonate 5-Lipoxygenase | 2 14,15-Dihete + Oxygen → 2 Lipoxin B4 | cytoplasm | 1.13.11.34 | - | -
Glutathione Peroxidase | 12-Hydroperoxyeicosa-5,8,10,14-tetraenoate ⇌ (5Z,9E,14Z)-(8Xi,11R,12S)-11,12-Epoxy-8-Hydroxyicosa-5,9,14-Trienoate | extracellular | 1.11.1.9 | GPX5 or GPX6 or GPX7 or GPX3 | -
Arachidonate 12-Lipoxygenase | 2 5-Hydroxyeicosatetraenoate + Oxygen → 2 Leukotriene B4 | endoplasmic_reticulum | 1.13.11.31 | - | -

Genes: GPX7, PRDX6, GPX8, GPX4, GPX2, GPX6, GPX3, GPX5, GPX1, EPHX2, DHRS4, CBR3, CBR1

Subsystem: Arachidonic acid metabolism